One subsystem of Peptostreptococcus_stomatis_DSM_17678 (opencobra/cobratoolbox), a genome-scale metabolic model of Peptostreptococcus stomatis DSM 17678: 7 reactions and 2 genes.

1. R04987
   H+ + NADPH + O2 + 2-Octaprenylphenol → H2O + NADP+ + 2-Octaprenyl-6-hydroxyphenol  (cytosol)
   Genes: g.2602.peg.1691

2. 2-octaprenyl-6-methoxyphenol hydroxylase (anaerobic)
   3 H2O + 2 ATP + NAD+ + 2-Octaprenyl-6-methoxyphenol → 3 H+ + 2 ADP + 2 phosphate + NADH + 2-Octaprenyl-6-methoxy-1,4-benzoquinol  (cytosol)

3. 2-Octaprenyl-6-methoxy-benzoquinol methylase, EC 2.1.1.201
   S-Adenosyl-L-methionine + 2-Octaprenyl-6-methoxy-1,4-benzoquinol → H+ + S-Adenosyl-L-homocysteine + 2-Octaprenyl-3-methyl-6-methoxy- 1,4-benzoquinol  (cytosol)

4. 2-Octaprenyl-3-methyl-6-methoxy-1,4-benzoquinol hydroxylase (anaerobic)
   3 H2O + 2 ATP + NAD+ + 2-Octaprenyl-3-methyl-6-methoxy- 1,4-benzoquinol → 3 H+ + 2 ADP + 2 phosphate + NADH + 2-Octaprenyl-3-methyl-5-hydroxy-6-methoxy-1,4-benzoquinol  (cytosol)

5. 3-Dimethylubiquinonol 3-methyltransferase, EC 2.1.1.64
   S-Adenosyl-L-methionine + 2-Octaprenyl-3-methyl-5-hydroxy-6-methoxy-1,4-benzoquinol → H+ + S-Adenosyl-L-homocysteine + Ubiquinol-8  (cytosol)

6. 2-Octaprenylphenol hydroxylase
   0.5 O2 + 2-Octaprenylphenol → 2-Octaprenyl-6-hydroxyphenol  (cytosol)
   Genes: 596315.3.peg.751

7. 2-Octaprenylphenol hydroxylase (anaerobic)
   3 H2O + 2 ATP + NAD+ + 2-Octaprenylphenol → 3 H+ + 2 ADP + 2 phosphate + NADH + 2-Octaprenyl-6-hydroxyphenol  (cytosol)

Subsystem: Ubiquinone and other terpenoid-quinone biosynthesis